Glycerolipid metabolism in Kocuria rhizophila (strain ATCC 9341 / DSM 348 / NBRC 103217 / DC2201)
Subsystem of Path2Models BMID000000141516, a genome-scale metabolic model of Kocuria rhizophila (strain ATCC 9341 / DSM 348 / NBRC 103217 / DC2201). It holds 11 reactions and 12 genes.
The model assigns no subsystems; reactions are grouped by the KEGG pathway of their KEGG reaction, so a group may be only a fragment of its pathway. Arrows are two-way because the pipeline did not curate directions.

reaction | equation | compartment | EC | gene rule | PMID
MNXR2756_i: ATP:(R)-glycerate 3-phosphotransferase | H(+) + 3-phospho-D-glycerate + ADP <=> D-glycerate + ATP | intracellular | 2.7.1.31 | KRH_19880 or MetaCyc_GJ8F_2041_MONOMER | -
MNXR2740_i: D-Glyceraldehyde:NAD+ oxidoreductase | H2O + D-glyceraldehyde + NAD(+) <=> 2 H(+) + NADH(2-) + D-glycerate | intracellular | 1.2.1.3 | KRH_00960 or KRH_16890 or MetaCyc_GJ8F_1731_MONOMER | -
MNXR32817_i: triacylglycerol acylhydrolase | H2O + a triacylglycerol <=> H(+) + 1,2-diacyl-sn-glycerol + fatty acid anion | intracellular | 3.1.1.3, 3.1.1.34, 3.1.1.79 | KRH_01930 | -
MNXR26420_i: 1,2-diacyl-sn-glycerol acylhydrolase | H2O + 1,2-diacyl-sn-glycerol <=> H(+) + a monoacylglycerol + fatty acid anion | intracellular | 3.1.1.-, 3.1.1.3, 3.1.1.79 | KRH_01930 | -
MNXR59776_i: Phosphatidylglycerol:membrane-derived-oligosaccharide-D-glucose glycerophosphotransferase | Diglucosyl-diacylglycerol + sn-glycerol 3-phosphate(2-) <=> Glycerophosphoglycoglycerolipid + 1,2-diacyl-sn-glycerol | intracellular | 2.7.8.20 | KRH_19560 | -
MNXR5828_i: acyl-CoA:1,2-diacyl-sn-glycerol O-acyltransferase | CoA + a triacylglycerol <=> acyl-CoA + 1,2-diacyl-sn-glycerol | intracellular | 2.3.1.20 | KRH_01930 | -
MNXR7806_i: acyl-CoA:1-acyl-sn-glycerol-3-phosphate 2-O-acyltransferase | a 1,2-diacylglycerol-3-phosphate + CoA <=> 1-acyl-sn-glycerol 3-phosphate + acyl-CoA | intracellular | 2.3.1.51 | KRH_12050 or KRH_14990 | -
MNXR6027_i: acyl-CoA:sn-glycerol-3-phosphate 1-O-acyltransferase | CoA + 1-acyl-sn-glycerol 3-phosphate <=> acyl-CoA + sn-glycerol 3-phosphate(2-) | intracellular | 2.3.1.15 | - | -
MNXR2771_i: ATP:glycerol 3-phosphotransferase | H(+) + sn-glycerol 3-phosphate(2-) + ADP <=> ATP + alditol | intracellular | 2.7.1.30 | KRH_13500 or MetaCyc_GJ8F_1383_MONOMER | -
MNXR642_i: Glycerol:NADP+ oxidoreductase | H(+) + D-glyceraldehyde + NADPH <=> NADP(+) + alditol | intracellular | 1.1.1.1, 1.1.1.2, 1.1.1.21, 1.1.1.72 | KRH_19860 | -
MNXR2452_i: sn-glycerol-3-phosphate phosphohydrolase | H2O + sn-glycerol 3-phosphate(2-) <=> alditol + phosphate | intracellular | 3.1.3.21 | KRH_13500 | -